A KEGG organism pathway
Organism: Companilactobacillus farciminis (Prokaryotes > Bacteria > Bacilli > Companilactobacillus)
The steps and any description are KEGG's general ones. This genome's genes are matched to them by orthology.

Reactions
* Acetoacetyl-[acp] => (3R)-3-Hydroxybutanoyl-[acyl-carrier protein]. (3R)-3-Hydroxybutanoyl-[acyl-carrier protein] + NADP+ <=> Acetoacetyl-[acp] + NADPH + H+ (R04533, EC 1.1.1.100). Catalysed by 3-oxoacyl-[acyl-carrier protein] reductase: LF20184_03665.
* But-2-enoyl-[acyl-carrier protein] => Butyryl-[acp]. Butyryl-[acp] + NAD+ <=> But-2-enoyl-[acyl-carrier protein] + NADH + H+ (R04429, EC 1.3.1.9). Catalysed by enoyl-[acyl-carrier protein] reductase / trans-2-enoyl-CoA reductase (NAD+): LF20184_11975.
* 3-Oxohexanoyl-[acp] => (3R)-3-Hydroxyhexanoyl-[acyl-carrier protein]. (3R)-3-Hydroxyhexanoyl-[acyl-carrier protein] + NADP+ <=> 3-Oxohexanoyl-[acp] + NADPH + H+ (R04953, EC 1.1.1.100). Catalysed by 3-oxoacyl-[acyl-carrier protein] reductase: LF20184_03665.
* trans-Hex-2-enoyl-[acp] => Hexanoyl-[acp]. Hexanoyl-[acp] + NAD+ <=> trans-Hex-2-enoyl-[acp] + NADH + H+ (R04955, EC 1.3.1.9). Catalysed by enoyl-[acyl-carrier protein] reductase / trans-2-enoyl-CoA reductase (NAD+): LF20184_11975.
* 3-Oxooctanoyl-[acp] => (3R)-3-Hydroxyoctanoyl-[acyl-carrier protein]. (3R)-3-Hydroxyoctanoyl-[acyl-carrier protein] + NADP+ <=> 3-Oxooctanoyl-[acp] + NADPH + H+ (R04536, EC 1.1.1.100). Catalysed by 3-oxoacyl-[acyl-carrier protein] reductase: LF20184_03665.
* trans-Oct-2-enoyl-[acp] => Octanoyl-[acp]. Octanoyl-[acp] + NAD+ <=> trans-Oct-2-enoyl-[acp] + NADH + H+ (R04958, EC 1.3.1.9). Catalysed by enoyl-[acyl-carrier protein] reductase / trans-2-enoyl-CoA reductase (NAD+): LF20184_11975.
* 3-Oxodecanoyl-[acp] => (3R)-3-Hydroxydecanoyl-[acyl-carrier protein]. (3R)-3-Hydroxydecanoyl-[acyl-carrier protein] + NADP+ <=> 3-Oxodecanoyl-[acp] + NADPH (R04534, EC 1.1.1.100). Catalysed by 3-oxoacyl-[acyl-carrier protein] reductase: LF20184_03665.
* trans-Dec-2-enoyl-[acp] => Decanoyl-[acp]. Decanoyl-[acp] + NAD+ <=> trans-Dec-2-enoyl-[acp] + NADH + H+ (R04961, EC 1.3.1.9). Catalysed by enoyl-[acyl-carrier protein] reductase / trans-2-enoyl-CoA reductase (NAD+): LF20184_11975.
* 3-Oxododecanoyl-[acp] => (3R)-3-Hydroxydodecanoyl-[acyl-carrier protein]. (3R)-3-Hydroxydodecanoyl-[acyl-carrier protein] + NADP+ <=> 3-Oxododecanoyl-[acp] + NADPH + H+ (R04964, EC 1.1.1.100). Catalysed by 3-oxoacyl-[acyl-carrier protein] reductase: LF20184_03665.
* trans-Dodec-2-enoyl-[acp] => Dodecanoyl-[acyl-carrier protein]. Dodecanoyl-[acyl-carrier protein] + NAD+ <=> trans-Dodec-2-enoyl-[acp] + NADH + H+ (R04724, EC 1.3.1.9). Catalysed by enoyl-[acyl-carrier protein] reductase / trans-2-enoyl-CoA reductase (NAD+): LF20184_11975.
* 3-Oxotetradecanoyl-[acp] => (3R)-3-Hydroxytetradecanoyl-[acyl-carrier protein]. (3R)-3-Hydroxytetradecanoyl-[acyl-carrier protein] + NADP+ <=> 3-Oxotetradecanoyl-[acp] + NADPH + H+ (R04566, EC 1.1.1.100). Catalysed by 3-oxoacyl-[acyl-carrier protein] reductase: LF20184_03665.
* trans-Tetradec-2-enoyl-[acp] => Tetradecanoyl-[acp]. Tetradecanoyl-[acp] + NAD+ <=> trans-Tetradec-2-enoyl-[acp] + NADH + H+ (R04966, EC 1.3.1.9). Catalysed by enoyl-[acyl-carrier protein] reductase / trans-2-enoyl-CoA reductase (NAD+): LF20184_11975.
* 3-Oxohexadecanoyl-[acp] => (3R)-3-Hydroxypalmitoyl-[acyl-carrier protein]. (3R)-3-Hydroxypalmitoyl-[acyl-carrier protein] + NADP+ <=> 3-Oxohexadecanoyl-[acp] + NADPH + H+ (R04543, EC 1.1.1.100). Catalysed by 3-oxoacyl-[acyl-carrier protein] reductase: LF20184_03665.
* trans-Hexadec-2-enoyl-[acp] => Hexadecanoyl-[acp]. Hexadecanoyl-[acp] + NAD+ <=> trans-Hexadec-2-enoyl-[acp] + NADH + H+ (R04969, EC 1.3.1.9). Catalysed by enoyl-[acyl-carrier protein] reductase / trans-2-enoyl-CoA reductase (NAD+): LF20184_11975.
* 3-Oxohexanoyl-CoA <=> Butanoyl-CoA + Acetyl-CoA. Acetyl-CoA + Butanoyl-CoA <=> CoA + 3-Oxohexanoyl-CoA (R01177, EC 2.3.1.9). Catalysed by acetyl-CoA C-acetyltransferase: LF20184_03140.
* Acetoacetyl-CoA <=> Acetyl-CoA. 2 Acetyl-CoA <=> CoA + Acetoacetyl-CoA (R00238, EC 2.3.1.9). Catalysed by acetyl-CoA C-acetyltransferase: LF20184_03140.
* Acetyl-CoA => Malonyl-CoA. ATP + Acetyl-CoA + HCO3- <=> ADP + Orthophosphate + Malonyl-CoA (R00742, EC 6.4.1.2). Catalysed by acetyl-CoA carboxylase, biotin carboxylase subunit: LF20184_10080; acetyl-CoA carboxylase biotin carboxyl carrier protein: LF20184_10085.
* 3-Oxostearoyl-[acp] => (3R)-3-Hydroxyoctadecanoyl-[acyl-carrier protein]. 3-Oxostearoyl-[acp] + NADPH + H+ <=> (3R)-3-Hydroxyoctadecanoyl-[acyl-carrier protein] + NADP+ (R07763, EC 1.1.1.100). Catalysed by 3-oxoacyl-[acyl-carrier protein] reductase: LF20184_03665.

Name of this pathway: Fatty acid metabolism - Companilactobacillus farciminis
KEGG pathway lfm01212
Class: Pathway map
